# Biosynthesis of cofactors - Pseudomonas taetrolens (part 2 of 2)
KEGG pathway ptae01240
Organism: Pseudomonas taetrolens (Prokaryotes > Bacteria > other Gammaproteobacteria > Pseudomonas)
The steps and any description are KEGG's general ones. This genome's genes are matched to them by orthology.

Lipoic acid biosynthesis, plants and bacteria, octanoyl-ACP => dihydrolipoyl-E2/H (module M00881, complete in this genome):
(3) From the substrate of step 1: Octanoyl-[acp] => [Glycine cleavage system H]-N6-octanoyl-L-lysine. Octanoyl-[acp] + Glycine cleavage system H <=> [Glycine cleavage system H]-N6-octanoyl-L-lysine + Acyl-carrier protein (R12428, EC 2.3.1.181). Catalysed by lipoyl(octanoyl) transferase: lipB.
(4) [Glycine cleavage system H]-N6-octanoyl-L-lysine => Dihydrolipoylprotein. [Glycine cleavage system H]-N6-octanoyl-L-lysine + [Fe-S] cluster scaffold protein carrying a [4Fe-4S]2+ cluster + 2 S-Adenosyl-L-methionine + 2 Reduced [2Fe-2S] ferredoxin + 8 H+ <=> Dihydrolipoylprotein + [Fe-S] cluster scaffold protein + 2 Hydrogen sulfide + 4 Fe2+ + 2 L-Methionine + 2 5'-Deoxyadenosine + 2 Oxidized [2Fe-2S] ferredoxin (R12424, EC 2.8.1.8). Catalysed by lipoyl synthase: lipA.

Glutathione biosynthesis, glutamate => glutathione (module M00118, complete in this genome):
(1) L-Glutamate => gamma-L-Glutamyl-L-cysteine. ATP + L-Glutamate + L-Cysteine <=> ADP + Orthophosphate + gamma-L-Glutamyl-L-cysteine (R00894, EC 6.3.2.2). Catalysed by glutamate---cysteine ligase: gshA (NCTC10697_04246).
(2) gamma-L-Glutamyl-L-cysteine => Glutathione. ATP + gamma-L-Glutamyl-L-cysteine + Glycine <=> ADP + Orthophosphate + Glutathione (R00497, EC 6.3.2.3). Catalysed by glutathione synthase: gshB (NCTC10697_00307).

Cobalamin biosynthesis, anaerobic, uroporphyrinogen III => sirohydrochlorin => cobyrinate a,c-diamide (module M00924, partly present):
(1) Uroporphyrinogen III => Precorrin 2. Reaction R03194 (cysG_1, cysG_2, hemX), as in step 6 of module M00846.
(2) Precorrin 2 => Sirohydrochlorin. Reaction R03947 (cysG_1), as in step 7 of module M00846.
(3) Sirohydrochlorin => Cobalt-sirohydrochlorin. Reaction R05807. No gene is listed for this step.
(4) Cobalt-sirohydrochlorin => Cobalt-factor III. Cobalt-sirohydrochlorin + S-Adenosyl-L-methionine <=> Cobalt-factor III + S-Adenosyl-L-homocysteine (R05808, EC 2.1.1.151). Catalysed by precorrin-2/cobalt-factor-2 C20-methyltransferase: cobI (NCTC10697_03993).
(5) Cobalt-factor III => Cobalt-precorrin 4. S-Adenosyl-L-methionine + Cobalt-factor III + Reduced acceptor <=> S-Adenosyl-L-homocysteine + Cobalt-precorrin 4 + Acceptor (R11580, EC 2.1.1.272). Catalysed by cobalt-precorrin 5A hydrolase / cobalt-factor III methyltransferase / precorrin-3B C17-methyltransferase: cobJ (NCTC10697_03992).
(6) Cobalt-precorrin 4 => Cobalt-precorrin 5A. Cobalt-precorrin 4 + S-Adenosyl-L-methionine <=> Cobalt-precorrin 5A + S-Adenosyl-L-homocysteine (R05810, EC 2.1.1.271). Catalysed by precorrin-4/cobalt-precorrin-4 C11-methyltransferase: cobM (NCTC10697_02112).
(7) Cobalt-precorrin 5A => Cobalt-precorrin 5B. Cobalt-precorrin 5A + H2O <=> Cobalt-precorrin 5B + Acetaldehyde (R07772, EC 3.7.1.12). Catalysed by cobalt-precorrin 5A hydrolase: NCTC10697_02113; cobalt-precorrin 5A hydrolase / cobalt-factor III methyltransferase / precorrin-3B C17-methyltransferase: cobJ.
(8) Cobalt-precorrin 5B => Cobalt-precorrin 6. Cobalt-precorrin 5B + S-Adenosyl-L-methionine <=> Cobalt-precorrin 6 + S-Adenosyl-L-homocysteine (R07773, EC 2.1.1.195). Catalysed by cobalt-precorrin-5B (C1)-methyltransferase: NCTC10697_03997.
(9) Cobalt-precorrin 6 => Cobalt-dihydro-precorrin 6. Cobalt-precorrin 6 + NADH + H+ <=> Cobalt-dihydro-precorrin 6 + NAD+ (R05812, EC 1.3.1.106). Catalysed by precorrin-6A/cobalt-precorrin-6A reductase: cobK (NCTC10697_03998).
(10) Cobalt-dihydro-precorrin 6 => Cobalt-precorrin 7. Cobalt-dihydro-precorrin 6 + S-Adenosyl-L-methionine <=> Cobalt-precorrin 7 + S-Adenosyl-L-homocysteine + CO2 (R07774, EC 2.1.1.196). Catalysed by precorrin-6B C5,15-methyltransferase / cobalt-precorrin-6B C5,C15-methyltransferase: cobL (NCTC10697_03996).
(11) Cobalt-precorrin 7 => Cobalt-precorrin 8. Cobalt-precorrin 7 + S-Adenosyl-L-methionine <=> Cobalt-precorrin 8 + S-Adenosyl-L-homocysteine (R07775, EC 2.1.1.289). Catalysed by precorrin-6B C5,15-methyltransferase / cobalt-precorrin-6B C5,C15-methyltransferase: cobL.
(12) Cobalt-precorrin 8 <=> Cobyrinate (R05814, EC 5.4.99.60). Catalysed by precorrin-8X/cobalt-precorrin-8 methylmutase: cobH (NCTC10697_03994).
(13) Cobyrinate => Cob(II)yrinate a,c diamide. Cobyrinate + 2 L-Glutamine + 2 ATP + 2 H2O <=> Cob(II)yrinate a,c diamide + 2 L-Glutamate + 2 ADP + 2 Orthophosphate (R05815, EC 6.3.5.11). Catalysed by cobyrinic acid a,c-diamide synthase: cobB3 (NCTC10697_01152).

Cobalamin biosynthesis, aerobic, uroporphyrinogen III => precorrin 2 => cobyrinate a,c-diamide (module M00925, partly present):
(1) Uroporphyrinogen III => Precorrin 2. Reaction R03194 (cysG_1, cysG_2, hemX), as in step 6 of module M00846.
(2) Precorrin 2 => Precorrin 3A. S-Adenosyl-L-methionine + Precorrin 2 <=> S-Adenosyl-L-homocysteine + Precorrin 3A + H+ (R03948, EC 2.1.1.130). Catalysed by precorrin-2/cobalt-factor-2 C20-methyltransferase: cobI.
(3) Precorrin 3A => Precorrin 3B. Precorrin 3A + Oxygen + NADH + H+ <=> Precorrin 3B + NAD+ + H2O (R05217, EC 1.14.13.83). Catalysed by precorrin-3B synthase: sir_2 (NCTC10697_03995).
(4) Precorrin 3B => Precorrin 4. S-Adenosyl-L-methionine + Precorrin 3B <=> S-Adenosyl-L-homocysteine + Precorrin 4 (R05180, EC 2.1.1.131). Catalysed by cobalt-precorrin 5A hydrolase / cobalt-factor III methyltransferase / precorrin-3B C17-methyltransferase: cobJ.
(5) Precorrin 4 => Precorrin 5. S-Adenosyl-L-methionine + Precorrin 4 <=> S-Adenosyl-L-homocysteine + Precorrin 5 (R05181, EC 2.1.1.133). Catalysed by precorrin-4/cobalt-precorrin-4 C11-methyltransferase: cobM.
(6) Precorrin 5 => Precorrin 6X. Precorrin 6X + Acetate + S-Adenosyl-L-homocysteine <=> Precorrin 5 + S-Adenosyl-L-methionine + H2O (R05219, EC 2.1.1.152). Catalysed by precorrin-6A synthase: NCTC10697_02199.
(7) Precorrin 6X => Precorrin 6Y. Precorrin 6Y + NADP+ <=> Precorrin 6X + NADPH + H+ (R05150, EC 1.3.1.54). Catalysed by precorrin-6A/cobalt-precorrin-6A reductase: cobK.
(8) Precorrin 6Y => Precorrin 8X. 2 S-Adenosyl-L-methionine + Precorrin 6Y <=> 2 S-Adenosyl-L-homocysteine + Precorrin 8X + CO2 (R05149, EC 2.1.1.132). Catalysed by precorrin-6B C5,15-methyltransferase / cobalt-precorrin-6B C5,C15-methyltransferase: cobL.
(9) Precorrin 8X <=> Hydrogenobyrinate (R05177, EC 5.4.99.61). Catalysed by precorrin-8X/cobalt-precorrin-8 methylmutase: cobH.
(10) Hydrogenobyrinate => Hydrogenobyrinate a,c diamide. Hydrogenobyrinate + 2 L-Glutamine + 2 ATP + 2 H2O <=> Hydrogenobyrinate a,c diamide + 2 Orthophosphate + 2 L-Glutamate + 2 ADP (R05224, EC 6.3.5.9). Catalysed by cobyrinic acid a,c-diamide synthase: cobB3.
(11) Hydrogenobyrinate a,c diamide => Cob(II)yrinate a,c diamide. Hydrogenobyrinate a,c diamide + Cobalt ion + ATP + H2O <=> Cob(II)yrinate a,c diamide + Orthophosphate + ADP + H+ (R05227, EC 6.6.1.2). Catalysed by cobaltochelatase CobN: cobN (NCTC10697_02204).

Tetrahydrofolate biosynthesis, mediated by ribA and trpF, GTP => THF (module M00840, partly present):
(1) GTP => 2,5-Diamino-6-(5-phospho-D-ribosylamino)pyrimidin-4(3H)-one. Reaction R00425 (ribA, ribBA_1, ribBA_2), as in step 1 of module M00125.
(2) 2,5-Diamino-6-(5-phospho-D-ribosylamino)pyrimidin-4(3H)-one => Dihydroneopterin phosphate. Reaction R11072. No gene is listed for this step.
(3) Dihydroneopterin phosphate => 7,8-Dihydroneopterin. Reaction R04621. No gene is listed for this step.
(4) 7,8-Dihydroneopterin => 6-(Hydroxymethyl)-7,8-dihydropterin. 7,8-Dihydroneopterin <=> Glycolaldehyde + 6-(Hydroxymethyl)-7,8-dihydropterin (R03504, EC 4.1.2.25). Catalysed by 7,8-dihydroneopterin aldolase/epimerase/oxygenase: folB (NCTC10697_00448).
(5) 6-(Hydroxymethyl)-7,8-dihydropterin => 6-Hydroxymethyl-7,8-dihydropterin diphosphate. ATP + 6-(Hydroxymethyl)-7,8-dihydropterin <=> AMP + 6-Hydroxymethyl-7,8-dihydropterin diphosphate (R03503, EC 2.7.6.3). Catalysed by 2-amino-4-hydroxy-6-hydroxymethyldihydropteridine diphosphokinase: folK (NCTC10697_00449), folK1 (NCTC10697_03784).
(6) From the product of step 4: 6-(Hydroxymethyl)-7,8-dihydropterin => Dihydropteroate. 6-(Hydroxymethyl)-7,8-dihydropterin + 4-Aminobenzoate <=> Dihydropteroate + H2O (R03066, EC 2.5.1.15). Catalysed by dihydropteroate synthase: folP (NCTC10697_03805).
(7) From the product of step 5: 6-Hydroxymethyl-7,8-dihydropterin diphosphate => Dihydropteroate. 6-Hydroxymethyl-7,8-dihydropterin diphosphate + 4-Aminobenzoate <=> Diphosphate + Dihydropteroate (R03067, EC 2.5.1.15). Catalysed by dihydropteroate synthase: folP.
(8) Dihydropteroate => Dihydrofolate. ATP + Dihydropteroate + L-Glutamate <=> ADP + Orthophosphate + Dihydrofolate (R02237, EC 6.3.2.12, 6.3.2.17). Catalysed by dihydrofolate synthase / folylpolyglutamate synthase: folC (NCTC10697_02593).
(9) Dihydrofolate <=> Tetrahydrofolate. Tetrahydrofolate + NAD+ <=> Dihydrofolate + NADH + H+ (R00936, EC 1.5.1.3). Catalysed by dihydrofolate reductase: folA (NCTC10697_00257). Alternatively: Tetrahydrofolate + NADP+ <=> Dihydrofolate + NADPH + H+ (R00939, EC 1.5.1.3). Catalysed by dihydrofolate reductase: folA.

Thiamine biosynthesis, prokaryotes, AIR (+ DXP/glycine) => TMP/TPP (module M00895, partly present):
(1) Sulfur-carrier protein => Adenylyl-[sulfur-carrier protein]. Reaction R07459. No gene is listed for this step.
(2) Adenylyl-[sulfur-carrier protein] => Thiocarboxy-[sulfur-carrier protein]. [Enzyme]-S-sulfanylcysteine + Adenylyl-[sulfur-carrier protein] + Reduced acceptor <=> AMP + Thiocarboxy-[sulfur-carrier protein] + [Enzyme]-cysteine + Acceptor (R07461, EC 2.8.1.4). Catalysed by tRNA uracil 4-sulfurtransferase: thiI (NCTC10697_04257).
(3) New starting compound: Glycine => Iminoglycine. Glycine + Oxygen <=> Iminoglycine + Hydrogen peroxide (R07463, EC 1.4.3.19). Catalysed by glycine oxidase: thiO (NCTC10697_00761).
(4) 1-Deoxy-D-xylulose 5-phosphate + Iminoglycine + Thiocarboxy-[sulfur-carrier protein] => 2-[(2R,5Z)-2-Carboxy-4-methylthiazol-5(2H)-ylidene]ethyl phosphate. 1-Deoxy-D-xylulose 5-phosphate + Iminoglycine + Thiocarboxy-[sulfur-carrier protein] <=> 2-[(2R,5Z)-2-Carboxy-4-methylthiazol-5(2H)-ylidene]ethyl phosphate + Sulfur-carrier protein + 2 H2O (R10247, EC 2.8.1.10). Catalysed by thiazole synthase: thiG (NCTC10697_00286).
(5) 2-[(2R,5Z)-2-Carboxy-4-methylthiazol-5(2H)-ylidene]ethyl phosphate => 2-(2-Carboxy-4-methylthiazol-5-yl)ethyl phosphate. Reaction R09977. No gene is listed for this step.
(6) New starting compound: Aminoimidazole ribotide => 4-Amino-2-methyl-5-(phosphooxymethyl)pyrimidine. Aminoimidazole ribotide + S-Adenosyl-L-methionine <=> 4-Amino-2-methyl-5-(phosphooxymethyl)pyrimidine + 5'-Deoxyadenosine + L-Methionine + Formate + CO (R03472, EC 4.1.99.17). Catalysed by phosphomethylpyrimidine synthase: thiC (NCTC10697_04100).
(7) 4-Amino-2-methyl-5-(phosphooxymethyl)pyrimidine => 4-Amino-5-hydroxymethyl-2-methylpyrimidine diphosphate. ATP + 4-Amino-2-methyl-5-(phosphooxymethyl)pyrimidine <=> ADP + 4-Amino-5-hydroxymethyl-2-methylpyrimidine diphosphate (R04509, EC 2.7.4.7). Catalysed by hydroxymethylpyrimidine/phosphomethylpyrimidine kinase: thiD (NCTC10697_00644).
(8) 4-Amino-5-hydroxymethyl-2-methylpyrimidine diphosphate + 2-(2-Carboxy-4-methylthiazol-5-yl)ethyl phosphate => Thiamin monophosphate. 4-Amino-5-hydroxymethyl-2-methylpyrimidine diphosphate + 2-(2-Carboxy-4-methylthiazol-5-yl)ethyl phosphate <=> Thiamin monophosphate + Diphosphate + CO2 (R10712, EC 2.5.1.3). Catalysed by thiamine-phosphate pyrophosphorylase: thiE (NCTC10697_00643).
(9) Thiamin monophosphate => Thiamin diphosphate. ATP + Thiamin monophosphate <=> ADP + Thiamin diphosphate (R00617, EC 2.7.4.16). Catalysed by thiamine-monophosphate kinase: thiL (NCTC10697_00572).

De novo pyrimidine biosynthesis, glutamine (+ PRPP) => UMP (module M00051, partly present):
(1) L-Glutamine => Carbamoyl phosphate. 2 ATP + L-Glutamine + HCO3- + H2O <=> 2 ADP + Orthophosphate + L-Glutamate + Carbamoyl phosphate (R00575, EC 6.3.5.5). Catalysed by carbamoyl-phosphate synthase large subunit: carB (NCTC10697_03810).
(2) Carbamoyl phosphate => N-Carbamoyl-L-aspartate. Carbamoyl phosphate + L-Aspartate <=> Orthophosphate + N-Carbamoyl-L-aspartate (R01397, EC 2.1.3.2). Catalysed by aspartate carbamoyltransferase catalytic subunit: pyrB (NCTC10697_00302).
(3) N-Carbamoyl-L-aspartate => (S)-Dihydroorotate. (S)-Dihydroorotate + H2O <=> N-Carbamoyl-L-aspartate (R01993, EC 3.5.2.3). Catalysed by dihydroorotase: pyrC_1 (NCTC10697_00301), pyrC_2 (NCTC10697_00988).
(4) (S)-Dihydroorotate => Orotate. (S)-Dihydroorotate + Quinone <=> Orotate + Hydroquinone (R01868, EC 1.3.5.2). Catalysed by dihydroorotate dehydrogenase: pyrD (NCTC10697_01200).
(5) Orotate + 5-Phospho-alpha-D-ribose 1-diphosphate => Orotidine 5'-phosphate. Orotidine 5'-phosphate + Diphosphate <=> Orotate + 5-Phospho-alpha-D-ribose 1-diphosphate (R01870, EC 2.4.2.10). Catalysed by orotate phosphoribosyltransferase: pyrE (NCTC10697_00098).
(6) Orotidine 5'-phosphate => UMP. Orotidine 5'-phosphate <=> UMP + CO2 (R00965, EC 4.1.1.23). Catalysed by orotidine-5'-phosphate decarboxylase: pyrF (NCTC10697_01585).

NAD biosynthesis, tryptophan => quinolinate => NAD (module M00912, partly present):
(1) L-Tryptophan => L-Formylkynurenine. Reaction R00678. No gene is listed for this step.
(2) L-Formylkynurenine => L-Kynurenine. Reaction R01959. No gene is listed for this step.
(3) L-Kynurenine => 3-Hydroxy-L-kynurenine. Reaction R01960. No gene is listed for this step.
(4) 3-Hydroxy-L-kynurenine => 3-Hydroxyanthranilate. 3-Hydroxy-L-kynurenine + H2O <=> 3-Hydroxyanthranilate + L-Alanine (R02668, EC 3.7.1.3). Catalysed by kynureninase: kynU (NCTC10697_02300).
(5) 3-Hydroxyanthranilate => 2-Amino-3-carboxymuconate semialdehyde. 3-Hydroxyanthranilate + Oxygen <=> 2-Amino-3-carboxymuconate semialdehyde (R02665, EC 1.13.11.6). Catalysed by 3-hydroxyanthranilate 3,4-dioxygenase: NCTC10697_02306.
(6) 2-Amino-3-carboxymuconate semialdehyde => Quinolinate. Quinolinate + H2O <=> 2-Amino-3-carboxymuconate semialdehyde (R04293). Non-enzymatic.
(7) Quinolinate => Nicotinate D-ribonucleotide. Reaction R03348 (nadC), as in step 3 of module M00115.
(8) Nicotinate D-ribonucleotide => Deamino-NAD+. Reaction R03005 (nadD), as in step 4 of module M00115.
(9) Deamino-NAD+ => NAD+. Reaction R00189 (nadE), as in step 5 of module M00115.

Pantothenate biosynthesis, valine/L-aspartate => pantothenate (module M00119, partly present):
(1) L-Valine <=> 3-Methyl-2-oxobutanoic acid. L-Valine + 2-Oxoglutarate <=> 3-Methyl-2-oxobutanoic acid + L-Glutamate (R01214, EC 2.6.1.42). Catalysed by branched-chain amino acid aminotransferase: ilvE (NCTC10697_04126).
(2) 3-Methyl-2-oxobutanoic acid => 2-Dehydropantoate. 5,10-Methylenetetrahydrofolate + 3-Methyl-2-oxobutanoic acid + H2O <=> Tetrahydrofolate + 2-Dehydropantoate (R01226, EC 2.1.2.11). Catalysed by 3-methyl-2-oxobutanoate hydroxymethyltransferase: panB (NCTC10697_03785).
(3) 2-Dehydropantoate => (R)-Pantoate. (R)-Pantoate + NADP+ <=> 2-Dehydropantoate + NADPH + H+ (R02472, EC 1.1.1.169). Catalysed by 2-dehydropantoate 2-reductase: panE_1 (NCTC10697_03220).
(4) New starting compound: L-Aspartate => beta-Alanine. Reaction R00489. No gene is listed for this step.
(5) (R)-Pantoate + beta-Alanine => Pantothenate. ATP + (R)-Pantoate + beta-Alanine <=> AMP + Diphosphate + Pantothenate (R02473, EC 6.3.2.1). Catalysed by pantoate--beta-alanine ligase: panC (NCTC10697_03786).

C1-unit interconversion, prokaryotes (module M00140, partly present):
(1) Tetrahydrofolate => 5,10-Methylenetetrahydrofolate. 5,10-Methylenetetrahydrofolate + Glycine + H2O <=> Tetrahydrofolate + L-Serine (R00945, EC 2.1.2.1). Catalysed by glycine hydroxymethyltransferase: glyA2 (NCTC10697_00395), glyA (NCTC10697_00729).
(2) 5,10-Methylenetetrahydrofolate <=> 5,10-Methenyltetrahydrofolate. 5,10-Methylenetetrahydrofolate + NADP+ <=> 5,10-Methenyltetrahydrofolate + NADPH (R01220, EC 1.5.1.5). Catalysed by methylenetetrahydrofolate dehydrogenase (NADP+) / methenyltetrahydrofolate cyclohydrolase: folD (NCTC10697_03179).
(3) 5,10-Methenyltetrahydrofolate <=> 10-Formyltetrahydrofolate. 5,10-Methenyltetrahydrofolate + H2O <=> 10-Formyltetrahydrofolate + H+ (R01655, EC 3.5.4.9). Catalysed by methylenetetrahydrofolate dehydrogenase (NADP+) / methenyltetrahydrofolate cyclohydrolase: folD.
(4) 10-Formyltetrahydrofolate => Tetrahydrofolate. Reaction R00943. No gene is listed for this step.

Further reactions:
- 1,4-Dihydroxy-2-naphthoyl-CoA => 1,4-Dihydroxy-2-naphthoate. 1,4-Dihydroxy-2-naphthoyl-CoA + H2O <=> 1,4-Dihydroxy-2-naphthoate + CoA (R07262, EC 3.1.2.28). Catalysed by 1,4-dihydroxy-2-naphthoyl-CoA hydrolase: NCTC10697_03071.
- Demethylmenaquinol => Menaquinol. Demethylmenaquinol + S-Adenosyl-L-methionine <=> Menaquinol + S-Adenosyl-L-homocysteine (R09736, EC 2.1.1.163). Catalysed by demethylmenaquinone methyltransferase / 2-methoxy-6-polyprenyl-1,4-benzoquinol methylase: ubiE_2.
- Coproporphyrin III => Fe-coproporphyrin III. Fe-coproporphyrin III + 2 H+ <=> Coproporphyrin III + Fe2+ (R11329, EC 4.99.1.9). Catalysed by protoporphyrin/coproporphyrin ferrochelatase: hemH.
- D-Glucose 1-phosphate => UDP-glucose. UTP + D-Glucose 1-phosphate <=> Diphosphate + UDP-glucose (R00289, EC 2.7.7.9). Catalysed by UTP--glucose-1-phosphate uridylyltransferase: gtaB (NCTC10697_02366).
- UDP-glucose => UDP-glucuronate. UDP-glucose + H2O + 2 NAD+ <=> UDP-glucuronate + 2 NADH + 2 H+ (R00286, EC 1.1.1.22). Catalysed by UDPglucose 6-dehydrogenase: ywqF (NCTC10697_02211).
- L-Gulonate => L-Gulono-1,4-lactone. L-Gulono-1,4-lactone + H2O <=> L-Gulonate (R02933, EC 3.1.1.17). Catalysed by gluconolactonase: gnl_2 (NCTC10697_01983).
- 3-Aminopropanal => beta-Alanine. 3-Aminopropanal + NAD+ + H2O <=> beta-Alanine + NADH + H+ (R00904, EC 1.2.1.3). Catalysed by aldehyde dehydrogenase (NAD+): NCTC10697_02324.
- 8-Amino-7-(carboxyamino)nonanoate => Dethiobiotin. 8-Amino-7-(carboxyamino)nonanoate + ATP <=> Dethiobiotin + ADP + Orthophosphate (R12934, EC 6.3.3.3). Catalysed by dethiobiotin synthetase: bioD.
- Chorismate => 4-Amino-4-deoxychorismate. Chorismate + L-Glutamine <=> 4-Amino-4-deoxychorismate + L-Glutamate (R01716, EC 2.6.1.85). Catalysed by para-aminobenzoate synthetase component I: pabB (NCTC10697_01181).
- 4-Amino-4-deoxychorismate => 4-Aminobenzoate. 4-Amino-4-deoxychorismate <=> 4-Aminobenzoate + Pyruvate (R05553, EC 4.1.3.38). Catalysed by 4-amino-4-deoxychorismate lyase: pabC (NCTC10697_01242).
- Phylloquinone => Phylloquinol. Phylloquinone + NADH + H+ <=> Phylloquinol + NAD+ (R03816, EC 1.6.5.2). Catalysed by NAD(P)H dehydrogenase (quinone): kefF (NCTC10697_02323); NAD(P)H dehydrogenase (quinone): wrbA (NCTC10697_01126).
- Heme => Heme O. Heme + H2O + trans,trans-Farnesyl diphosphate <=> Heme O + Diphosphate (R07411, EC 2.5.1.141). Catalysed by heme o synthase: cyoE-1 (NCTC10697_00137), cyoE (NCTC10697_00881).
- Heme O => Heme A. Heme O + H2O + 2 Acceptor <=> Heme A + 2 Reduced acceptor (R07412, EC 1.17.99.9). Catalysed by heme a synthase: ctaA (NCTC10697_00136).
- GTP => 7,8-Dihydroneopterin 3'-triphosphate. GTP + H2O <=> 7,8-Dihydroneopterin 3'-triphosphate + Formate (R00424, EC 3.5.4.16). Catalysed by GTP cyclohydrolase IA: folE (NCTC10697_02902), folE1 (NCTC10697_03607); GTP cyclohydrolase IB: folE4 (NCTC10697_04464).
- 7,8-Dihydroneopterin 3'-triphosphate => 6-Pyruvoyltetrahydropterin. 7,8-Dihydroneopterin 3'-triphosphate <=> 6-Pyruvoyltetrahydropterin + Triphosphate (R04286, EC 4.2.3.12). Catalysed by 6-pyruvoyltetrahydropterin/6-carboxytetrahydropterin synthase: queD (NCTC10697_03086).
- 4-Methyl-5-(2-phosphooxyethyl)thiazole + 4-Amino-5-hydroxymethyl-2-methylpyrimidine diphosphate => Thiamin monophosphate. 4-Amino-5-hydroxymethyl-2-methylpyrimidine diphosphate + 4-Methyl-5-(2-phosphooxyethyl)thiazole <=> Diphosphate + Thiamin monophosphate (R03223, EC 2.5.1.3). Catalysed by thiamine-phosphate pyrophosphorylase: thiE.
- Menaquinone => Menaquinol. Menaquinone + H+ + NADH <=> Menaquinol + NAD+ (R02964, EC 1.6.5.2). Catalysed by NAD(P)H dehydrogenase (quinone): kefF; NAD(P)H dehydrogenase (quinone): wrbA.
- NAD+ => NADP+. ATP + NAD+ <=> ADP + NADP+ (R00104, EC 2.7.1.23). Catalysed by NAD+ kinase: ppnK (NCTC10697_01994).
- Dihydrofolate <=> Folate. Dihydrofolate + NAD+ <=> Folate + NADH + H+ (R02235, EC 1.5.1.3). Catalysed by dihydrofolate reductase: folA.
- Folate => Tetrahydrofolate. Tetrahydrofolate + 2 NAD+ <=> Folate + 2 NADH + 2 H+ (R00937, EC 1.5.1.3). Catalysed by dihydrofolate reductase: folA.
- Tetrahydrofolate <=> THF-L-glutamate. ATP + Tetrahydrofolate + L-Glutamate <=> ADP + Orthophosphate + THF-L-glutamate (R00942, EC 6.3.2.17). Catalysed by dihydrofolate synthase / folylpolyglutamate synthase: folC.
- Folate => Tetrahydrofolate. Tetrahydrofolate + 2 NADP+ <=> Folate + 2 NADPH + 2 H+ (R00940, EC 1.5.1.3). Catalysed by dihydrofolate reductase: folA.
- Dihydrofolate <=> Folate. Dihydrofolate + NADP+ <=> Folate + NADPH + H+ (R02236, EC 1.5.1.3). Catalysed by dihydrofolate reductase: folA.
- 4-Amino-5-hydroxymethyl-2-methylpyrimidine => 4-Amino-2-methyl-5-(phosphooxymethyl)pyrimidine. ATP + 4-Amino-5-hydroxymethyl-2-methylpyrimidine <=> ADP + 4-Amino-2-methyl-5-(phosphooxymethyl)pyrimidine (R03471, EC 2.7.1.49). Catalysed by hydroxymethylpyrimidine/phosphomethylpyrimidine kinase: thiD.
- Enzyme N6-(dihydrolipoyl)lysine <=> Enzyme N6-(lipoyl)lysine. Enzyme N6-(dihydrolipoyl)lysine + NAD+ <=> Enzyme N6-(lipoyl)lysine + NADH + H+ (R07618, EC 1.8.1.4). Catalysed by dihydrolipoyl dehydrogenase: lpdG (NCTC10697_01477), lpdV (NCTC10697_02847).
- Pyridoxal <=> Pyridoxal phosphate. ATP + Pyridoxal <=> ADP + Pyridoxal phosphate (R00174, EC 2.7.1.35). Catalysed by pyridoxine kinase: pdxY (NCTC10697_04459).
- L-Methionine => S-Adenosyl-L-methionine. Orthophosphate + Diphosphate + S-Adenosyl-L-methionine <=> ATP + L-Methionine + H2O (R00177, EC 2.5.1.6). Catalysed by S-adenosylmethionine synthetase: metK (NCTC10697_00343).
- Nicotinate => Nicotinate D-ribonucleotide. Nicotinate D-ribonucleotide + Diphosphate + ADP + Orthophosphate <=> Nicotinate + 5-Phospho-alpha-D-ribose 1-diphosphate + ATP + H2O + H+ (R01724, EC 6.3.4.21). Catalysed by nicotinate phosphoribosyltransferase: pncB2 (NCTC10697_04048).
- Cob(I)alamin => Cobamide coenzyme. ATP + Cob(I)alamin <=> Triphosphate + Cobamide coenzyme (R01492, EC 2.5.1.17). Catalysed by cob(I)alamin adenosyltransferase: yvqK; cob(I)alamin adenosyltransferase: cobO.
- Pyridoxine <=> Pyridoxine phosphate. ATP + Pyridoxine <=> ADP + Pyridoxine phosphate (R01909, EC 2.7.1.35). Catalysed by pyridoxine kinase: pdxY.
- 3-(4-Hydroxyphenyl)pyruvate => Homogentisate. 3-(4-Hydroxyphenyl)pyruvate + Oxygen <=> Homogentisate + CO2 (R02521, EC 1.13.11.27). Catalysed by 4-hydroxyphenylpyruvate dioxygenase: hpd_2 (NCTC10697_02226).
- L-Cysteine => [Enzyme]-S-sulfanylcysteine. [Enzyme]-cysteine + L-Cysteine <=> [Enzyme]-S-sulfanylcysteine + L-Alanine (R07460, EC 2.8.1.7). Catalysed by cysteine desulfurase: iscS_1 (NCTC10697_00915), iscS_2 (NCTC10697_03095).
- Reduced FMN => Dimethylbenzimidazole. Reduced FMN + Oxygen <=> Dimethylbenzimidazole + D-Erythrose 4-phosphate + H2O (R09083, EC 1.13.11.79). Catalysed by 5,6-dimethylbenzimidazole synthase: NCTC10697_01153.
- 7,8-Dihydrobiopterin => Tetrahydrobiopterin. Tetrahydrobiopterin + NADP+ <=> 7,8-Dihydrobiopterin + NADPH + H+ (R11765, EC 1.5.1.3). Catalysed by dihydrofolate reductase: folA.
- THF-polyglutamate <=> THF-polyglutamate. ATP + THF-polyglutamate(n) + L-Glutamate <=> ADP + Orthophosphate + THF-polyglutamate(n+1) (R04241, EC 6.3.2.17). Catalysed by dihydrofolate synthase / folylpolyglutamate synthase: folC.

Modules complete in this genome:
- Riboflavin biosynthesis, plants and bacteria, GTP => riboflavin/FMN/FAD (M00125)
- Adenine ribonucleotide biosynthesis, IMP => ADP,ATP (M00049)
- Pyrimidine ribonucleotide biosynthesis, UMP => UDP/UTP,CDP/CTP (M00052)
- NAD biosynthesis, aspartate => quinolinate => NAD (M00115)
- Ubiquinone biosynthesis, prokaryotes, chorismate (+ polyprenyl-PP) => ubiquinol (M00117)
- Glutathione biosynthesis, glutamate => glutathione (M00118)
- Coenzyme A biosynthesis, pantothenate => CoA (M00120)
- Heme biosynthesis, plants and bacteria, glutamate => heme (M00121)
- Cobalamin biosynthesis, cobyrinate a,c-diamide => cobalamin (M00122)
- Biotin biosynthesis, pimeloyl-ACP/CoA => biotin (M00123)
- Pyridoxal phosphate biosynthesis, erythrose-4P => pyridoxal-P (M00124)
- Pimeloyl-ACP biosynthesis, BioC-BioH pathway, malonyl-ACP => pimeloyl-ACP (M00572)
- Siroheme biosynthesis, glutamyl-tRNA => siroheme (M00846)
- Lipoic acid biosynthesis, plants and bacteria, octanoyl-ACP => dihydrolipoyl-E2/H (M00881)
- Molybdenum cofactor biosynthesis, GTP => molybdenum cofactor (M00880)
